Biotin metabolism in Helicobacter pylori GAMchJs136i
Subsystem of AGORA2 Helicobacter pylori GAMchJs136i, a genome-scale metabolic model of Helicobacter pylori GAMchJs136i, version 2.01. It holds 8 reactions and 7 genes.
Reactions are grouped by the subsystem they have in other AGORA2 strains.

reaction | equation | compartment | EC | gene rule | PMID
AOXSr: 8-amino-7-oxononanoate synthase | L-alanine + proton + Pimeloyl-CoA <-> 8-Amino-7-oxononanoate + Carbon dioxide + Coenzyme A | cytoplasm | 2.3.1.47 | - | -
AMAOTr: adenosylmethionine-8-amino-7-oxononanoate transaminase | 8-Amino-7-oxononanoate + S-Adenosyl-L-methionine <-> S-Adenosyl-4-methylthio-2-oxobutanoate + 7,8-Diaminononanoate | cytoplasm | 2.6.1.62 | 1159064.3.190.peg | -
DBTS: dethiobiotin synthase | ATP + Carbon dioxide + 7,8-Diaminononanoate -> ADP + Dethiobiotin + 3 proton + hydrogenphosphate | cytoplasm | 6.3.3.3 | 1159064.3.937.peg | -
BTS4: Biotin synthase | S-Adenosyl-L-methionine + Dethiobiotin + Sulfur -> Biotin + 5-Deoxyadenosine + proton + L-methionine | cytoplasm | 2.8.1.6 | 1159064.3.827.peg | -
BSORx: Biotin sulfoxide reductase | d-biotin d-sulfoxide + proton + Nicotinamide adenine dinucleotide - reduced -> Biotin + Water + Nicotinamide adenine dinucleotide | cytoplasm | 1.-.-.- | HMPREF1436_RS08265 | -
BSORy: Biotin sulfoxide reductase | d-biotin d-sulfoxide + proton + Nicotinamide adenine dinucleotide phosphate - reduced -> Biotin + Water + Nicotinamide adenine dinucleotide phosphate | cytoplasm | 1.-.-.- | HMPREF1436_RS08265 | -
BTNCLi: biotin-carboxyl-carrier-protein:carbon-dioxide ligase (ADP-forming) | Holocarboxylase (biotin covalent bound to Lys residue of apoC) + ATP + Bicarbonate -> ADP + Carboxybiotin-carboxyl-carrier protein + proton + hydrogenphosphate | cytoplasm | - | HMPREF1436_RS03685 and unknown genes and HMPREF1436_RS03680 | -
MALCOAMT: Malonyl-CoA methyltransferase BioC | S-Adenosyl-L-methionine + Malonyl-CoA -> S-Adenosyl-L-homocysteine + Malonyl-CoA methyl ester | cytoplasm | 2.1.1.197 | 1159064.3.1560_2.peg | -

Genes: 1159064.3.190.peg, HMPREF1436_RS08265, HMPREF1436_RS03685, HMPREF1436_RS03680, 1159064.3.827.peg, 1159064.3.937.peg, 1159064.3.1560_2.peg